Model Exported from COBRA Toolbox (emilpaulitz/PCM): genome-scale metabolic model of an organism or community that the file does not name
File N13.xml in the GitHub repository emilpaulitz/PCM.

The model has 1411 reactions, 966 metabolites and 955 genes. Metabolites by compartment: chloroplast 651, cytosol 105, chloroplastMembrane 101, plastoglobuli 96, outerChloroplastEnvelopeMembrane 12, thylakoidLumen 1.

Subsystems (reactions, genes):
- Reactions with no subsystem: 238, 404
- SLIME pseudo reaction: 210, 0
- lipid remodeling, cold stress: 154, 2
- transport: 113, 9
- export: 80, 0
- fatty acid synthesis: 42, 22
- import: 38, 0
- 2-Oxocarboxylic acid metabolism: 37, 42
- Carotenoid metabolism: 37, 12
- porphyrin and chlorophyll metabolism: 29, 28
- exchange: 26, 0
- galactolipid synthesis, prokaryotic pathway: 25, 4
- Starch and sucrose metabolism: 24, 34
- Cysteine and methionine metabolism: 24, 25
- Glycine, serine and threonine metabolism: 22, 30
- Arginine and proline metabolism: 21, 29
- Aminoacyl-tRNA biosynthesis: 21, 15
- Alanine, aspartate and glutamate metabolism: 20, 38
- Ubiquinone and other terpenoid-quinone biosynthesis: 18, 14
- Phenylalanine, tyrosine and tryptophan biosynthesis: 16, 19
- Thiamine metabolism: 16, 9
- pseudo reaction: 15, 1
- Selenocompound metabolism: 15, 11
- Glycolysis / Gluconeogenesis: 13, 32
- Riboflavin metabolism: 12, 5
- Nicotinate and nicotinamide metabolism: 12, 43
- galactolipid synthesis, eukaryotic pathway: 11, 3
- Phylloquinone biosynthesis: 11, 4
- Vitamin B6 metabolism: 9, 3
- Glyoxylate and dicarboxylate metabolism: 8, 10
- Water-water cycle: 8, 56
- Lysine biosynthesis: 8, 7
- Pentose phosphate pathway: 8, 6
- Oxidative phosphate pentose cycle: 8, 10
- MetaCyc:vitamin E biosynthesis (tocopherols): 8, 5
- Strigol biosynthesis: 8, 4
- Lightreactions: 7, 88
- photorespiration: 7, 8
- Galactose metabolism: 7, 7
- IMP synthesis: 7, 6
- MetaCyc:serotonin and melatonin biosynthesis II: 7, 2
- THF biosynthesis: 6, 5
- cytokinin biosynthesis: 6, 1
- MetaCyc:vitamin E biosynthesis (tocotrienols): 6, 4
- MetaCyc:L-valine biosynthesis: 5, 4
- MetaCyc:urea cycle: 5, 6
- diacylglycerol synthesis, chloroplast: 5, 1
- glycerolipid metabolism: 5, 8
- Plastoquinone biosynthesis: 5, 10
- Porphyrin metabolism: 5, 10
- chlorophyll degradation: 5, 3
- glycerophospholipid metabolism: 4, 5
- MetaCyc:NAD(P)/NADPH interconversion: 4, 9
- phosphatidylglycerol synthesis, chloroplast: 4, 6
- sulfolipid synthesis, prokaryotic pathway: 3, 4
- Redox cofactors: 3, 2
- MetaCyc:phytyl diphosphate biosynthesis: 3, 10
- 5'-Deoxyadenosine salvage: 3, 1
- pyruvate decarboxylation: 2, 5
- lysophosphatidic acid synthesis, chloroplast: 2, 1
- phosphatidic acid synthesis, chloroplast: 2, 0
- sulfolipid synthesis, eukaryotic pathway: 2, 3
- Salicylic acid biosynthesis: 2, 2
- MetaCyc:trehalose biosynthesis I: 2, 14
- Ascorbate and aldarate metabolism: 2, 1
- THF recycling: 1, 0
- PRPP synthesis: 1, 4
- CDP-diacylglycerol synthesis, chloroplast: 1, 2
- phosphatidylglycerophosphate synthesis, chloroplast: 1, 1
- lipid remodeling, heat shock stress: 1, 0
- MetaCyc:acetyl-CoA biosynthesis from citrate: 1, 0
- MetaCyc:NADH repair (eukaryotes): 1, 1
- MetaCyc:NADPH repair (eukaryotes): 1, 1
- MetaCyc:urea degradation II: 1, 1

Biomass reaction BiomassRxn (biomass): 5 H2O, water + 10 Adenosine 5-triphosphate + Nicotinamide adenine dinucleotide + 6 Nicotinamide adenine dinucleotide phosphate - reduced + 2.5 O2, oxygen + Glucose + 5 H+, proton + Pigments + Proteins + Lipid + Starch, X+5 glucose units + Secondary metabolites and precursors prod. in chloroplast + Nucleotides lump metabolite => 5 Nicotinamide adenine dinucleotide phosphate + 10 Adenosine 5-diphosphate + 10 Orthophosphate

Biomass reaction PigmentPool (biomass): 0.1305 beta-Carotene + [PR010401] Chlorophyll_a + 0.3212 [PR010401] Chlorophyll_b + 0.0112 Zeaxanthin + 0.0112 Antheraxanthin + 0.1497 Lutein + 0.0596 neoxanthin + 0.0112 Violaxanthin + 0.1 epsilon-Carotene + 0.1 7,8-Dihydro-beta-carotene + 0.1 (3Z)-Phytochromobilin => Pigments